Cyanoamino acid metabolism in Salmonella enterica subsp. enterica serovar Typhimurium str. U288
Subsystem of Path2Models BMID000000142610, a genome-scale metabolic model of Salmonella enterica subsp. enterica serovar Typhimurium str. U288. It holds 10 reactions and 16 genes.
The model assigns no subsystems; reactions are grouped by the KEGG pathway of their KEGG reaction, so a group may be only a fragment of its pathway. Arrows are two-way because the pipeline did not curate directions.

- (6R)-5,10-methylenetetrahydrofolate + H2O + glycine ⇌ L-serine + (6S)-5,6,7,8-tetrahydrofolate in the intracellular. 5,10-Methylenetetrahydrofolate:glycine hydroxymethyltransferase (EC 2.1.2.1), encoded by STU288_09135 or STU288_15460 or MetaCyc_GH9O_373_MONOMER or MetaCyc_GH9O_2587_MONOMER.
- H2O + gamma-Glutamyl-beta-cyanoalanine ⇌ H(+) + 3-cyano-L-alaninate + L-glutamate in the intracellular. (5-Glutamyl)-peptide:amino-acid 5-glutamyltransferase (EC 2.3.2.2), encoded by STU288_17945.
- H2O + gamma-glutamyl-beta-aminopropiononitrile ⇌ ‚âàí‚â§-aminopropionitrile + L-glutamate in the intracellular. gamma-Glutamyl-beta-aminopropiononitrile amidohydrolase (EC 2.3.2.2), encoded by STU288_17945.
- H2O + linamarin ⇌ beta-D-glucose + 2-hydroxy-2-methylpropanenitrile in the intracellular. RXN-5341.c (EC 3.2.1.21), encoded by STU288_07215.
- beta-D-glucose + (2R)-2-hydroxy-2-methylbutanenitrile ⇌ lotaustralin + H2O in the intracellular. RXN-9674.c (EC 3.2.1.21), encoded by STU288_07215.
- H2O + dhurrin ⇌ beta-D-glucose + (S)-4-hydroxymandelonitrile in the intracellular. RXN-9588.c (EC 3.2.1.-, 3.2.1.21), encoded by STU288_07215.
- H2O + (R)-amygdalin ⇌ (R)-prunasin + D-glucopyranose in the intracellular. amygdalin beta-glucosidase (EC 3.2.1.117, 3.2.1.21), encoded by STU288_07215.
- H2O + (R)-prunasin ⇌ mandelonitrile + D-glucopyranose in the intracellular. (R)-Prunasin beta-D-glucohydrolase (EC 3.2.1.118, 3.2.1.21), encoded by STU288_07215.
- H(+) + diphosphate(3-) + AMP + L-asparagine zwitterion ⇌ NH4(+) + ATP + L-aspartate(1-) in the intracellular. L-aspartate:ammonia ligase (AMP-forming) (EC 6.3.1.1, 6.3.5.4), encoded by STU288_19615 or STU288_02795 or STU288_11005 or STU288_15720 or STU288_18175 or MetaCyc_GH9O_2859_MONOMER or MetaCyc_GH9O_4811_MONOMER.
- NH4(+) + L-aspartate(1-) ⇌ L-asparagine zwitterion + H2O in the intracellular. L-Asparagine amidohydrolase (EC 3.5.1.1, 3.5.1.38, 3.5.5.4), encoded by STU288_02795 or STU288_15720 or STU288_18175 or STU288_11005 or STU288_19615 or MetaCyc_GH9O_2047_MONOMER or MetaCyc_GH9O_2647_MONOMER or MetaCyc_GH9O_3861_MONOMER.